Pyruvate metabolism in an organism or community that the file does not name
Subsystem of TequiWA (maureencarey/paradigm), a genome-scale metabolic model of an organism or community that the file does not name. It holds 5 reactions and 2 genes.
The model file names no subsystems; reactions are grouped by the subsystem or pathway that their identifiers have in BiGG, VMH, KEGG or MetaCyc, so a group may be only a fragment of its pathway.

1. Acetyl-CoA synthetase (ACS), EC 6.2.1.1
   Acetate + ATP + CoA -> Acetyl-CoA + AMP + Diphosphate  (cytosol)
   Genes: BEWA_004870-t26_1-p1
   Rhea 23176, 23178; KEGG R00235; MetaNetX MNXR95413

2. Acetaldehyde dehydrogenase (ADHEr)
   Acetyl-CoA + 2 H+ + 2 NADH -> CoA + Ethanol + 2 NAD+  (cytosol)
   MetaNetX MNXR95226

3. Sodium transport out via ABC system (NAabcO), EC 3.6.3.7, 3.6.3.15
   ATP [cytosol] + H2O [cytosol] + Sodium [cytosol] -> ADP [cytosol] + H+ [cytosol] + Sodium [extracellular space] + Phosphate [cytosol]
   Rhea 14636, 14633; MetaNetX MNXR101802

4. L LACD (L_LACD)
   2 Ferricytochrome c + L-Lactate -> 2 Ferrocytochrome c C42H53FeN8O6S2 + Pyruvate  (cytosol)
   MetaNetX MNXR101095

5. Pyruvate flavodoxin oxidoreductase (PFOR), EC 1.2.7.-, 1.2.7.1
   CoA + Flavodoxin (oxidized) - obsolete + H+ + Pyruvate -> Acetyl-CoA + CO2 + Flavodoxin (reduced) - obsolete  (cytosol)
   Genes: BEWA_035060-t26_1-p1
   KEGG R10866; MetaNetX MNXR102515